Cysteine Metabolism in Lactobacillus antri DSM 16041
Subsystem of EMBL GEMs Lactobacillus antri DSM 16041, a genome-scale metabolic model of Lactobacillus antri DSM 16041. It holds 7 reactions and 5 genes.
The model file names no subsystems; reactions are grouped by the subsystem or pathway that their identifiers have in BiGG, VMH, KEGG or MetaCyc, so a group may be only a fragment of its pathway.

- Cys-Gly + H2O → L-Cysteine + Glycine in the cytosol. Alanyl aminopeptidase (cys-gly) (EC 3.4.13.18), encoded by WP_007123760.1 or WP_007124690.1.
- O-Acetyl-L-serine + Reduced thioredoxin + Thiosulfate ⇌ Acetate + L-Cysteine + H+ + Sulfite + Oxidized thioredoxin in the cytosol. Cysteine synthase  Thiosulfate (EC 2.5.1.47, 2.5.1.49, 4.2.99.8), encoded by WP_007123250.1.
- ATP + GTP + H2O + Sulfate → Adenosine 5'-phosphosulfate + GDP + Phosphate + Diphosphate in the cytosol. Sulfate adenyltransferase (EC 2.7.7.4), encoded by WP_007122930.1.
- Acetyl-CoA + L-Serine ⇌ O-Acetyl-L-serine + CoA in the cytosol. Serine O-acetyltransferase (EC 2.3.1.30), encoded by WP_007124864.1.
- O-Acetyl-L-serine + Hydrogen sulfide → Acetate + L-Cysteine + H+ in the cytosol. Cysteine synthase (EC 2.5.1.65), encoded by WP_007123250.1.
- O-Acetyl-L-serine + Hydrogen sulfide → Acetate + L-Cysteine in the cytosol. Cysteine synthase (EC 2.5.1.47, 2.5.1.65), encoded by WP_007123250.1.
- O-Acetyl-L-serine + Thiosulfate → Acetate + S-Sulfo-L-cysteine in the cytosol. O-acetyl-L-serine sulfhydrylase (EC 2.5.1.47), encoded by WP_007123250.1.